Transport, extracellular in Homo sapiens (part 1 of 8)
Subsystem of Th2_SpecificModel_matlab (HelikarLab/COMO), a genome-scale metabolic model of Homo sapiens. It holds 1088 reactions and 108 genes.

- 3-Hydroxy Butyryl Carnitine [cytoplasm] => 3-Hydroxy Butyryl Carnitine [extracellular]. Transport of 3-hydroxy butyryl carnitine into extra cellular space, no gene assigned. mitochondrial aceto acetyl coA thiolase deficiency, high levels of 3-hydroxy butyryl carnitine in urine. In SCHAD high blood levels of 3-hydroxy butyryl carnitine.
- Decenoyl Carnitine [cytoplasm] => Decenoyl Carnitine [extracellular]. Transport of Decenoyl Carnitine into Extra Cellular Space, no gene assigned. elevated in MCAD
- Decanoyl Carnitine [cytoplasm] => Decanoyl Carnitine [extracellular]. Transport of Decanoyl Carnitine into Extra Cellular Space, no gene assigned. elevated in MCAD
- Sebacoyl Carnitine [cytoplasm] => Sebacoyl Carnitine [extracellular]. Transport of sebacoyl carnitine into extra cellular space, no gene assigned. elevated levels in urine in case of dicarboxylic aciduria
- Dodecanedioyl Carnitine [cytoplasm] => Dodecanedioyl Carnitine [extracellular]. Excretion of Dodecanedioyl Carnitine, no gene assigned. elevated in urine in C-12 dicarboxylic aciduria
- 3-Hydroxy Tetradecenoyl-7-Carnitine [cytoplasm] => 3-Hydroxy Tetradecenoyl-7-Carnitine [extracellular]. Excretion of 3-Hydroxy Tetradecenoyl-7-Carnitine, no gene assigned.
- 3-Hydroxy Trans5,8Tetradecadienoyl Carnitine [cytoplasm] => 3-Hydroxy Trans5,8Tetradecadienoyl Carnitine [extracellular]. Excretion of 3-Hydroxy Trans5,8Tetradecadienoyl Carnitine, no gene assigned.
- 3-Hydroxy Trans7,10-Hexadecadienoyl Carnitine [cytoplasm] => 3-Hydroxy Trans7,10-Hexadecadienoyl Carnitine [extracellular]. Excretion of 3-Hydroxy Trans7,10-Hexadecadienoyl Carnitine, no gene assigned.
- Hexadecanedioic Acid Mono-L-Carnitine Ester [cytoplasm] => Hexadecanedioic Acid Mono-L-Carnitine Ester [extracellular]. Transport of Hexadecanedioic Acid Mono-L-Carnitine Ester into Extra Cellular Space, no gene assigned. elevated in reyes syndrome
- Malonyl Carnitine [cytoplasm] => Malonyl Carnitine [extracellular]. Transport of Malonyl Carnitine into Extra Cellular Space, no gene assigned. elevated in malonyl coa carboxylase deficiency
- Butyryl Carnitine [cytoplasm] => Butyryl Carnitine [extracellular]. Transport of butyryl carnitine into the extra cellular space, no gene assigned. elevated in SCAD, multiple coA dehydrogenase deficiency, GA-2, ethyl malonic encephalopathy, isobutyryl coa dehydrogenase deficiency, beta keto thiolase deficiency and formimino glutamic aciduria.
- Succinyl Carnitine [cytoplasm] => Succinyl Carnitine [extracellular]. Transport of succinyl carnitine into the extra cellular space, no gene assigned. biomarker in methyl malonyl coA mutase deficiency
- Glutaryl Carnitine [cytoplasm] => Glutaryl Carnitine [extracellular]. Transport of Glutaryl Carnitine into the Extra Cellular Fluid, no gene assigned. elevated in GA-1
- Hexanoyl Carnitine [cytoplasm] => Hexanoyl Carnitine [extracellular]. Transport of Hexanoyl Carnitine into the Extra Cellular Fluid, no gene assigned. elevated in MCAD
- Adipoyl Carnitine [cytoplasm] => Adipoyl Carnitine [extracellular]. Transport of adipoyl carnitine into the extra cellular fluid, no gene assigned. elevated in HMG coA lyase deficiency
- Octenoyl Carnitine [cytoplasm] => Octenoyl Carnitine [extracellular]. Transport of Octenoyl Carnitine into the Extra Cellular Space, no gene assigned. VLCAD biomarker C14:1/C8:1 in serum
- Octanoyl Carnitine [cytoplasm] => Octanoyl Carnitine [extracellular]. Transport of octanoyl carnitine into the extra cellular space, no gene assigned. elevated in MCAD
- Suberyl Carnitine [cytoplasm] => Suberyl Carnitine [extracellular]. Transport of suberyl carnitine into the extra cellular space, no gene assigned. elevated urinary levels in dicarboxylic aciduria
- 3-Hydroxydodecanoylcarnitine [cytoplasm] => 3-Hydroxydodecanoylcarnitine [extracellular]. Transport of 3-hydroxydodecanoyl carnitine into extra cellular space, no gene assigned. increased amounts of C12OH in mouse brain in LCHAD.
- Lauroyl Carnitine [cytoplasm] => Lauroyl Carnitine [extracellular]. Transport of Lauroyl Carnitine into Extra Cellular Space, no gene assigned. biomarker for VLCAD is C14:1/C12 ratio in blood. Mitochondrial origin has been assumed. Abnormal concentration in multiple acyl coa dehydrogenase deficiency, carnitine uptake defect and glutaric aciduria-2.
- Dodecenoyl Carnitine [cytoplasm] => Dodecenoyl Carnitine [extracellular]. Transport of Dodecenoyl Carnitine into Extra Cellular Space, no gene assigned. abnormal in carnitine uptake defect.
- 3-Hydroxydecanoylcarnitine [cytoplasm] => 3-Hydroxydecanoylcarnitine [extracellular]. Transport of 3-hydroxydecanoyl carnitine into extra cellular space, no gene assigned. increased amounts in MCKAT and SCAD.
- Decadienoyl Carnitine [cytoplasm] => Decadienoyl Carnitine [extracellular]. Transport of Decadienoyl Carnitine into the Extra Cellular Space, no gene assigned. blood levels measured for evaluating carnitine nutritional status and  fatty acid and organic acid disorders
- Docosanedioicacid [cytoplasm] <=> Docosanedioicacid [extracellular]. Excretion of Docosanedioic Acid, no gene assigned. high levels may be excreted in urine in case of peroxisomal biogenesis disorders
- 3-Hydroxyhexadecenoylcarnitine [cytoplasm] => 3-Hydroxyhexadecenoylcarnitine [extracellular]. Transport of 3-Hydroxyhexadecenoyl Carnitine into Extra Cellular Space, no gene assigned. elevated C16:1OH in LCHAD and TFP deficiency
- 3-Hydroxyhexadecanoylcarnitine [cytoplasm] => 3-Hydroxyhexadecanoylcarnitine [extracellular]. Transport of 3-hydroxyhexadecanoyl carnitine into extra cellular space, no gene assigned. elevated C16OH in LCHAD and TFP deficiency
- 3-Hydroxy-Isovaleryl Carnitine [cytoplasm] => 3-Hydroxy-Isovaleryl Carnitine [extracellular]. Transport of 3-Hydroxy-Isovaleryl Carnitine into Extra Cellular Space, no gene assigned. elevated in beta keto thiolase deficiency, multiple carboxylase deficiency, MHBD, 3-MCC, HMGcoa lyase deficiency and methyl-glutaconyl hydratase deficiency.
- 3-Hydroxyoctadecadienoylcarnitine [cytoplasm] => 3-Hydroxyoctadecadienoylcarnitine [extracellular]. Transport of 3-Hydroxyoctadecadienoyl Carnitine into Extra Cellular Space, no gene assigned. detected in FAO disorders
- 3-Hydroxyoctadecanoyl Carnitine [cytoplasm] => 3-Hydroxyoctadecanoyl Carnitine [extracellular]. Transport of 3-Hydroxyoctadecanoyl Carnitine into Extra Cellular Space, no gene assigned. elevated in LCHAD and TFP deficiency.
- 3-Hydroxy-Tetradecanoyl Carnitine [cytoplasm] => 3-Hydroxy-Tetradecanoyl Carnitine [extracellular]. Transport of 3-hydroxy-tetradecanoyl carnitine into extra cellular space, no gene assigned. abnormal increased pattern in LCHAD.
- Isovaleryl Carnitine [cytoplasm] => Isovaleryl Carnitine [extracellular]. Transport of isovaleryl carnitine into the extra cellular space, no gene assigned. elevated in beta kto thiolase deficiency, SCAD
- 3-Hydroxy-Octadecenoyl Carnitine [cytoplasm] => 3-Hydroxy-Octadecenoyl Carnitine [extracellular]. Transport of 3-Hydroxy-Octadecenoyl Carnitine into Extra Cellular Space, no gene assigned. elevated in LCHAD and TFP deficiency.
- Tetradecenoylcarnitine(5) [cytoplasm] => Tetradecenoylcarnitine(5) [extracellular]. Transport of myristoyl carnitine into extra cellular space, no gene assigned. elevated in VLCAD
- Sodium [cytoplasm] + Tetradecenoylcarnitine(5) [cytoplasm] <=> Sodium [extracellular] + Tetradecenoylcarnitine(5) [extracellular]. Transport of Tetradecanoyl Carnitine, Sodium Symport, no gene assigned. acylarnitine transport by sodium symport
- Tetradecadienoyl Carnitine [cytoplasm] => Tetradecadienoyl Carnitine [extracellular]. Transport of Tetradecadienoyl Carnitine into Extra Cellular Space, no gene assigned. elevated in VLCAD
- Tetradecenoyl Carnitine [cytoplasm] => Tetradecenoyl Carnitine [extracellular]. Transport of Tetradecenoyl Carnitine into Extra Cellular Space, no gene assigned. elevated in VLCAD
- Tiglyl Carnitine [cytoplasm] => Tiglyl Carnitine [extracellular]. Transport of tiglyl carnitine into the extra cellular fluid, no gene assigned. beta keto thiolase deficiency, urine analysis shows high levels of tiglyl carnitine. Flushed out of the body and excreted in the urine.
- 12 Hydroxy Arachidonic Acid [cytoplasm] + ATP [cytoplasm] + H2O [cytoplasm] => 12 Hydroxy Arachidonic Acid [extracellular] + ADP [cytoplasm] + H+ [cytoplasm] + Orthophosphate [cytoplasm]. Transport of 12 Hydroxy Arachidonic Acid, Extracellular Space, Active Transport, no gene assigned. Energy required for efflux of long chain fatty acids. We surmised that E. coli already possesses the ability to secrete FFA via native drug efflux pumps or other transport machinery and sought to identify the genes responsible in this study such that they could be overexpressed to allow improved production of FFA.
- (R)-Propane-1,2-Diol [cytoplasm] <=> (R)-Propane-1,2-Diol [extracellular]. Assumed Passive Diffusion into Extracellular Space, no gene assigned. no evidence found for specific transporter
- 13-Cis-Retinoate [cytoplasm] <=> 13-Cis-Retinoate [extracellular]. Transport of 13-Cis-Retinoate, no gene assigned. No evidence found for such reaction, so diffusion assumed.
- 18 Hydroxy Arachidonic Acid [cytoplasm] + ATP [cytoplasm] + H2O [cytoplasm] => 18 Hydroxy Arachidonic Acid [extracellular] + ADP [cytoplasm] + H+ [cytoplasm] + Orthophosphate [cytoplasm]. Transport of 18 Hydroxy Arachidonic Acid, Extracellular Space, Active Transport, no gene assigned. Energy required for efflux of long chain fatty acids. We surmised that E. coli already possesses the ability to secrete FFA via native drug efflux pumps or other transport machinery and sought to identify the genes responsible in this study such that they could be overexpressed to allow improved production of FFA.
- 1-Alpha,25-Dihydroxyvitamin D2 [cytoplasm] <=> 1-Alpha,25-Dihydroxyvitamin D2 [extracellular]. 1A25HVITD2t, no gene assigned.
- 21-Hydroxypregnenolone [cytoplasm] + ATP [cytoplasm] + H2O [cytoplasm] => 21-Hydroxypregnenolone [extracellular] + ADP [cytoplasm] + H+ [cytoplasm] + Orthophosphate [cytoplasm]. Transport of 21-Hydroxypregnenolone, Active Transport (EC 3.1.1.4), no gene assigned. no evidence for such reaction, similartransport mechanism as cholesterol is assumed.
- 21-Hydroxypregnenolone [cytoplasm] <=> 21-Hydroxypregnenolone [extracellular]. Transport of 21-Hydroxypregnenolone, Diffusion, no gene assigned. no evidence for such reaction, similartransport mechanism as cholesterol is assumed.
- 24R,25-Dihyoxyvitamin D2 [cytoplasm] => 24R,25-Dihyoxyvitamin D2 [extracellular]. 24,25-Dihydroxyvitamin D2 transport from cytoplasm, no gene assigned.
- (24R)-24,25-Dihydroxycalciol [cytoplasm] => (24R)-24,25-Dihydroxycalciol [extracellular]. 24,25-Dihydroxyvitamin D3 transport from cytoplasm, no gene assigned.
- 2-Hydroxy-4-Nitrophenolate [extracellular] <=> 2-Hydroxy-4-Nitrophenolate [cytoplasm]. Xenobiotic transport, no gene assigned. unknown mechanism, related cyp P450 metabolism reactions NJ. Steriods transported by free diffusion
- 25-Hydroxyvitamin D2 [cytoplasm] => 25-Hydroxyvitamin D2 [extracellular]. 25-hydroxyvitamin D2 transport from cytoplasm, no gene assigned. is found in blood --> subsequently has to be transported but how? based on Vitamins, G.F.M. Ball,2004, Blackwell publishing, 1st ed (book) pg.193 IT
- Calcidiol [cytoplasm] => Calcidiol [extracellular]. 25-hydroxyvitamin D3 transport from cytoplasm, no gene assigned. is found in blood --> subsequently has to be transported but how? based on Vitamins, G.F.M. Ball,2004, Blackwell publishing, 1st ed (book) pg.193 IT. Biochemical
- 2-Hydroxy-3-Methyl-Valerate [cytoplasm] <=> 2-Hydroxy-3-Methyl-Valerate [extracellular]. Transport of 2-Hydroxy-3-Methyl-Valerate, no gene assigned. no evidence found for such a transport reactions, diffusion is assumed. Dectected in saliva and urine (HMDB00317).
- 2-Hydroxy-Isovalerate [cytoplasm] <=> 2-Hydroxy-Isovalerate [extracellular]. Transport of 2-Hydroxy-Isovalerate, no gene assigned. no evidence found for such a transport reactions, diffusion is assumed. Dectected in blood, csf, urine, feces, saliva and urine (HMDB00407).
- 2-Hydroxy-Glutarate [cytoplasm] => 2-Hydroxy-Glutarate [extracellular]. Transport of 2-Hydroxy-Glutarate, Extracellular, no gene assigned. no evidence found for such reaction, but detected in urine (HMDB59655)
- 2-Hydroxyphenylacetate [cytoplasm] + H+ [cytoplasm] <=> 2-Hydroxyphenylacetate [extracellular] + H+ [extracellular]. 2-Hydroxyphenylacetate Proton Symport, Cytosol (EC 3.6.3.44), encoded by SLC16A1. Proton symport by monocarboxylic acid transporter (MCT1). Also known as SLC16A1. (Entrez Gene ID: 6566)
- 2-Methyl-3-Hydroxy-Butyrate [cytoplasm] => 2-Methyl-3-Hydroxy-Butyrate [extracellular]. Transport of 2-Methyl-3-Hydroxy-Butyrate, Extracellular, no gene assigned. no evidence found for such a reaction, difussion is assumed, as detected in urine (HMDB00354).
- 2-Methyl-3-Hydroxy-Valerate [cytoplasm] => 2-Methyl-3-Hydroxy-Valerate [extracellular]. Transport of 2-Methyl-3-Hydroxy-Valerate, no gene assigned. no evidence found for such a reaction, difussion is assumed, as detected in urine (HMDB29166).
- 2-Methylcitrate [cytoplasm] <=> 2-Methylcitrate [extracellular]. 2-methylcitrate transport via diffusion, no gene assigned.
- 2-Oxobutanoate [extracellular] + H+ [extracellular] <=> 2-Oxobutanoate [cytoplasm] + H+ [cytoplasm]. Transport by Monocarboxylate Transporter-2 into Extracellular Space, encoded by SLC16A7. Proton-coupled monocarboxylate transporter. Catalyzes the rapid transport across the plasma membrane of many monocarboxylates such as lactate, pyruvate, branched-chain oxo acids derived from leucine, valine and isoleucine, and the ketone bodies acetoacetate, beta-hydroxybutyrate and acetate.
- 2-Phospho-D-Glycerate [extracellular] <=> 2-Phospho-D-Glycerate [cytoplasm]. Transport of 2-Phospho-D-Glycerate, no gene assigned.
- 3,4-Dihydroxyphenylethyleneglycol [cytoplasm] <=> 3,4-Dihydroxyphenylethyleneglycol [extracellular]. 3,4-Dihydroxyphenylethyleneglycol transport (diffusion), no gene assigned.
- 3,4-Dihydroxyphenylethanol [extracellular] <=> 3,4-Dihydroxyphenylethanol [cytoplasm]. Transport of 3, 4-Dihydroxyphenylethanol via Passive Diffusion, no gene assigned.
- 3-(4-Hydroxyphenyl)Lactate [cytoplasm] + H+ [cytoplasm] <=> 3-(4-Hydroxyphenyl)Lactate [extracellular] + H+ [extracellular]. Transport of 3- (4-Hydroxyphenyl)Lactate, no gene assigned. similar transportmechanism as pyruvate is assumed. No evidence for such reaction
- 3-(4-Hydroxyphenyl)Pyruvate [extracellular] <=> 3-(4-Hydroxyphenyl)Pyruvate [cytoplasm]. Transport of 3-(4-hydroxyphenyl)pyruvate, no gene assigned.
- 3,5-Diiodo-L-Tyrosine [cytoplasm] + Sodium [extracellular] <=> 3,5-Diiodo-L-Tyrosine [extracellular] + Sodium [cytoplasm]. Transport of 3, 5-Diiodo-L-Tyrosine, no gene assigned. Exogenous free iodotyrosine inhibits iodide transport through the sequential intracellular events. Our findings suggest that iodotyrosine regulates iodide transport through the following sequential intracellular events: TSH-dependent iodotyrosine transport into the thyroid cell
- 3-Hydroxyanthranilate [extracellular] <=> 3-Hydroxyanthranilate [cytoplasm]. Transport of 3-Hydroxyanthranilate, no gene assigned.
- 3-Hydroxy-3-Methyl-Glutarate [cytoplasm] => 3-Hydroxy-3-Methyl-Glutarate [extracellular]. Transport of 3-Hydroxy-3-Methyl-Glutarate, no gene assigned. no evidence found for such a reaction, difussion is assumed, as detected in urine and saliva (HMDB00355).
- 3-Hydroxy-Adipate [cytoplasm] => 3-Hydroxy-Adipate [extracellular]. Transport of 3-Hydroxy-Adipate, Extracellular, no gene assigned. no evidence found for such reaction, but detected in blood and urine (HMDB00345)
- 3-Hydroxyisovaleric Acid [cytoplasm] => 3-Hydroxyisovaleric Acid [extracellular]. Transport of 3-Hydroxy-Isovalerate, Extracellular, no gene assigned. no evidence found for such reaction, but detected in blood, urine, feces, and csf (HMDB00754)
- 3-Hydroxy-2-Methylpropanoate [cytoplasm] <=> 3-Hydroxy-2-Methylpropanoate [extracellular]. Transport of 3-Hydroxy-2-Methylpropanoate, Diffusion, no gene assigned. no evidence for such reaction,diffusion is assumed.
- 3-(3-Hydroxy-Phenyl)Propionate Hydroxy Derivative Glucuronide [cytoplasm] <=> 3-(3-Hydroxy-Phenyl)Propionate Hydroxy Derivative Glucuronide [extracellular]. Transport of 3- (3-Hydroxy-Phenyl)Propionate Hydroxy Derivative Glucuronide into Urine, no gene assigned. Glucuronide and sulphate conjugates of these methyl esters are major urinary
- 3-Hydroxypropionate [cytoplasm] <=> 3-Hydroxypropionate [extracellular]. Transpot of 3-Hydroxypropionate, no gene assigned. no evidence for such reaction,diffusion is assumed.
- 3-Iodo-L-Tyrosine [cytoplasm] + Sodium [extracellular] <=> 3-Iodo-L-Tyrosine [extracellular] + Sodium [cytoplasm]. Transport of 3-Iodo-L-Tyrosine, no gene assigned. Exogenous free iodotyrosine inhibits iodide transport through the sequential intracellular events. Our findings suggest that iodotyrosine regulates iodide transport through the following sequential intracellular events: TSH-dependent iodotyrosine transport into the thyroid cell
- 3-Methyl-Glutaconate [cytoplasm] => 3-Methyl-Glutaconate [extracellular]. Transport of 3-Methyl-Glutaconate, Extracellular, no gene assigned. no evidence found for such a reaction, difussion is assumed, as detected in urine (HMDB00522).
- 3-Methyl-Glutarate [cytoplasm] => 3-Methyl-Glutarate [extracellular]. Transport of 3-Methyl-Glutarate, no gene assigned. no evidence found for such a reaction, difussion is assumed, as detected in blood and urine (HMDB00752).
- 3-Methylimidazoleacetic Acid [cytoplasm] <=> 3-Methylimidazoleacetic Acid [extracellular]. 3MLDA extracellular transport via diffusion, no gene assigned.
- 3-Methyl-2-Oxobutanoate [extracellular] <=> 3-Methyl-2-Oxobutanoate [cytoplasm]. Transport of 3-methyl-2-oxobutanoate, no gene assigned.
- 3-Methyl-2-Oxopentanoate [extracellular] <=> 3-Methyl-2-Oxopentanoate [cytoplasm]. 3MOPte, no gene assigned.
- 3-Methoxy-4-Hydroxymandelate [cytoplasm] => 3-Methoxy-4-Hydroxymandelate [extracellular]. Transport 3-Methoxy-4-Hydroxymandelate, Extracellular, no gene assigned. Vanillylmandelic acid is instead formed in the liver by oxidation of 3-methoxy-4-hydroxyphenylglycol catalyzed by alcohol and aldehyde dehydrogenases. Compared to intraneuronal deamination, extraneuronal O-methylation of norepinephrine and epinephrine to metanephrines represent minor pathways of metabolism. The single largest source of metanephrines is the adrenal medulla. Similarly, pheochromocytoma tumor cells produce large amounts of metanephrines from catecholamines leaking from stores. Thus, these metabolites are particularly useful for detecting pheochromocytomas. The large contribution 
- 3 3-Methoxytyramine [cytoplasm] + 2 ATP [cytoplasm] + 2 H2O [cytoplasm] => 3 3-Methoxytyramine [extracellular] + 2 ADP [cytoplasm] + 2 H+ [cytoplasm] + 2 Orthophosphate [cytoplasm]. 3-Methoxytyramine secretion via secretory vesicle (ATP driven), no gene assigned. taken from RBC model
- 3-Methoxytyramine [cytoplasm] <=> 3-Methoxytyramine [extracellular]. Transport of 3-Methoxytyramine, Diffusion, no gene assigned. no evidence for such reaction,diffusion is assumed.
- 3-Methyl-Thio-Propionate [cytoplasm] => 3-Methyl-Thio-Propionate [extracellular]. Secretion of 3-Methyl-Thio-Propionate, no gene assigned. the evidence indicates that only vline, isoleucine, aspartate, and methionine are catabolized by skeletal muscle to provide carbon precursors for glutamate/glutamine and alanine. Knowledge of methionine metabolism in muscle is rather scanty. However, there is rather strong evidence that methionine is metabolied at least in part by a pathway independent of S-adenosylmethionine. This pathway involves first a transamination catalysed by the branched-chain amino acid amino transferases followed by oxidative decarboxylation by the branched-chain alpha-oxo-acid dehydrogenase. the reaminder of this p
- 3-Hydroxy-Glutarate [cytoplasm] => 3-Hydroxy-Glutarate [extracellular]. Transport of 3-Hydroxy-Glutarate, Extracellular, no gene assigned. no evidence found for such reaction, but detected in urine (HMDB00428)
- 3-Hydroxy-Sebacic Acid [cytoplasm] => 3-Hydroxy-Sebacic Acid [extracellular]. Transport of 3-Hydroxy-Sebacic Acid, Extracellular, no gene assigned. no evidence found for such reaction, but detected in blood and urine (HMDB00350)
- 3-Hydoxy-Suberic Acid [cytoplasm] => 3-Hydoxy-Suberic Acid [extracellular]. Transport of 3-Hydoxy-Suberic Acid, Extracellular, no gene assigned. no evidence found for such reaction, but detected in blood and urine (HMDB00325)
- 3-Phospho-D-Glycerate [extracellular] <=> 3-Phospho-D-Glycerate [cytoplasm]. Transport of 3-Phospho-D-Glycerate, no gene assigned.
- 3-Ureidoisobutyrate [cytoplasm] <=> 3-Ureidoisobutyrate [extracellular]. Transport of 3-Ureidoisobutyrate, Diffusion, no gene assigned. no evidence for such reaction,diffusion is assumed.
- 4-Acetamidobutanoate [extracellular] <=> 4-Acetamidobutanoate [cytoplasm]. Diffusion of 4-Acetamidobutanoate, no gene assigned. no evidence for such reaction, diffusion assumed.
- 4-S-Glutathionyl-5,6-Dihydroxyindoline [cytoplasm] + ATP [cytoplasm] + H2O [cytoplasm] => 4-S-Glutathionyl-5,6-Dihydroxyindoline [extracellular] + ADP [cytoplasm] + H+ [cytoplasm] + Orthophosphate [cytoplasm]. Transport of 4-S-Glutathionyl-5, 6-Dihydroxyindoline, no gene assigned. This is the final product for elimination
- 4-Hydroxybenzoate [cytoplasm] => 4-Hydroxybenzoate [extracellular]. Transport of 4-Hydroxybenzoate, Extracellular Space, no gene assigned. No evidence found for such reaction, so diffusion assumed.
- 4-Hydroxy Debrisoquine [extracellular] <=> 4-Hydroxy Debrisoquine [cytoplasm]. Xenobiotic transport, no gene assigned. unknown mechanism, related cyp P450 metabolism reactions NJ
- Trans-4-Hydroxy-L-Proline [extracellular] <=> Trans-4-Hydroxy-L-Proline [mitochondrion]. Transport of trans-4-hydroxy-L-proline, no gene assigned.
- 4-Methyl-2-Oxopentanoate [extracellular] <=> 4-Methyl-2-Oxopentanoate [cytoplasm]. Transport of 4-methyl-2-oxopentanoate, no gene assigned.
- 4-Methylpentanal [cytoplasm] <=> 4-Methylpentanal [extracellular]. 4-methylpentanal transport, no gene assigned.
- 4-Hydroxy Tolbutamide [extracellular] <=> 4-Hydroxy Tolbutamide [cytoplasm]. Xenobiotic transport, no gene assigned. unknown mechanism, related cyp P450 metabolism reactions NJ
- 4-Nitrophenyl Sulfate [extracellular] <=> 4-Nitrophenyl Sulfate [cytoplasm]. Xenobiotic transport, no gene assigned. unknown mechanism, related cyp P450 metabolism reactions NJ. Biochemical, Rat
- 4-Nitrophenolate [extracellular] <=> 4-Nitrophenolate [cytoplasm]. Xenobiotic transport, no gene assigned. unknown mechanism, related cyp P450 metabolism reactions NJ. Physiological, Rat
- 4-Hydroxy-Butyrate [cytoplasm] => 4-Hydroxy-Butyrate [extracellular]. Transport of 4-Hydroxy-Butyrate, Extracellular, no gene assigned. no evidence found for such reaction, but detected in urine (HMDB00710)
- 4-Pyridoxate [cytoplasm] + ATP [cytoplasm] + H2O [cytoplasm] => 4-Pyridoxate [extracellular] + ADP [cytoplasm] + H+ [cytoplasm] + Orthophosphate [cytoplasm]. 4-Pyridoxal secretion, no gene assigned. IT Reaction correct??? (active transport)
- 4-(Trimethylammonio)Butanoate [cytoplasm] + Sodium [cytoplasm] <=> 4-(Trimethylammonio)Butanoate [extracellular] + Sodium [extracellular]. Transport of 4- (Trimethylammonio)Butanoate, Sodium Symport, no gene assigned. no evidence for such reaction, transport mechanism similar to L-carnitine is assumed.
- 4-(Trimethylammonio)Butanoate [cytoplasm] + H+ [cytoplasm] <=> 4-(Trimethylammonio)Butanoate [extracellular] + H+ [extracellular]. Transport of 4- (Trimethylammonio)Butanoate, Proton Symport, no gene assigned. no evidence for such reaction, transport mechanism similar to L-carnitine is assumed.
- 5,6-Dihydrothymine [cytoplasm] + Sodium [cytoplasm] <=> 5,6-Dihydrothymine [extracellular] + Sodium [extracellular]. Transport of 5, 6-Dihydrothymine, Sodium Symport, no gene assigned. no evidence for such reaction, transport mechanism similar to thymine is assumed.
- 5,6-Dihydrothymine [cytoplasm] <=> 5,6-Dihydrothymine [extracellular]. Transport of 5, 6-Dihydrothymine, Diffusion, no gene assigned. no evidence for such reaction,diffusion is assumed.
- 5,6-Dihydrouracil [cytoplasm] + Sodium [cytoplasm] <=> 5,6-Dihydrouracil [extracellular] + Sodium [extracellular]. Transport of 5, 6-Dihydrouracil, Sodium Symport, no gene assigned.
- 5,6-Dihydrouracil [cytoplasm] <=> 5,6-Dihydrouracil [extracellular]. Transport of 5, 6-Dihydrouracil, Diffusion, no gene assigned.
- 5-Amino-2-Oxopentanoic Acid [cytoplasm] <=> 5-Amino-2-Oxopentanoic Acid [extracellular]. Transport of 5-Amino-2-Oxopentanoic Acid, Extracellular, no gene assigned. no evidence found for specific transporter
- 5Alpha-Dihydrotestosterone Glucuronide [cytoplasm] + ATP [cytoplasm] + H2O [cytoplasm] => 5Alpha-Dihydrotestosterone Glucuronide [extracellular] + ADP [cytoplasm] + H+ [cytoplasm] + Orthophosphate [cytoplasm]. Glucuronidated compound transport, encoded by ABCC1. presumed MDR transporter NJ. Physiological
- 5Alpha-Dihydrotestosterone Sulfate [cytoplasm] <=> 5Alpha-Dihydrotestosterone Sulfate [extracellular]. Sulfonated testosterone transport, no gene assigned. unknown mechanism - presumed excretion of sulfonated testosterone NJ
- 17Beta-Hydroxy-5Alpha-Androstan-3-One [extracellular] <=> 17Beta-Hydroxy-5Alpha-Androstan-3-One [cytoplasm]. 5 alpha dihydrotesterone transport, no gene assigned. PMID 12770731. specific mechanism not known, proton dependence for trans-mit transport has been suggested, however directionality and stoichiometry has not yet been elucidated. see PMID: 12770731 and others NJ
- 5-S-Cysteinyldopamine [cytoplasm] <=> 5-S-Cysteinyldopamine [extracellular]. Transport of 5-S-Cysteinyldopamine, no gene assigned.
- 5,8,11,14,17-Eicosapentenoic Acid [cytoplasm] + ATP [cytoplasm] + H2O [cytoplasm] => 5,8,11,14,17-Eicosapentenoic Acid [extracellular] + ADP [cytoplasm] + H+ [cytoplasm] + Orthophosphate [cytoplasm]. Transport of 5, 8, 11, 14, 17-Eicosapentenoic Acid, Extracellular Space, no gene assigned. ABC transport for very long chain fatty acids
- 5-Guanidino-2-Oxopentanoic Acid [cytoplasm] <=> 5-Guanidino-2-Oxopentanoic Acid [extracellular]. Transport of 5-Guanidino-2-Oxopentanoic Acid, Extracellular, no gene assigned. No evidence found for such reaction, so diffusion assumed.
- 5-Hydroxy Omeprazole [extracellular] <=> 5-Hydroxy Omeprazole [cytoplasm]. Xenobiotic transport, no gene assigned. unknown mechanism, related cyp P450 metabolism reactions NJ
- 5(S)-Hydroperoxyeicosatetraenoic Acid [cytoplasm] + ATP [cytoplasm] + H2O [cytoplasm] => 5(S)-Hydroperoxyeicosatetraenoic Acid [extracellular] + ADP [cytoplasm] + H+ [cytoplasm] + Orthophosphate [cytoplasm]. Transport of 5(S)-HPETE, Active Transport (EC 3.1.1.4), no gene assigned. Energy required for efflux of long chain fatty acids. We surmised that E. coli already possesses the ability to secrete FFA via native drug efflux pumps or other transport machinery and sought to identify the genes responsible in this study such that they could be overexpressed to allow improved production of FFA.
- 5(S)-Hydroperoxyeicosatetraenoic Acid [cytoplasm] <=> 5(S)-Hydroperoxyeicosatetraenoic Acid [extracellular]. Transport of 5(S)-HPETE, Diffusion, no gene assigned. no evidence for such reaction,diffusion is assumed.
- 5-Methylthioadenosine [extracellular] <=> 5-Methylthioadenosine [cytoplasm]. Transport of 5-S-methyl-5-thioadenosine, no gene assigned.
- 5-Methyltetrahydrofolate [extracellular] + Hydroxide Ion [cytoplasm] <=> 5-Methyltetrahydrofolate [cytoplasm] + Hydroxide Ion [extracellular]. 5MTHFt2le, no gene assigned.
- Folate [extracellular] + Hydroxide Ion [cytoplasm] <=> Folate [cytoplasm] + Hydroxide Ion [extracellular]. FOLt2le, no gene assigned.
- ATP [cytoplasm] + Folate [cytoplasm] + H2O [cytoplasm] => ADP [cytoplasm] + Folate [extracellular] + H+ [cytoplasm] + Orthophosphate [cytoplasm]. Folate Transport by ABCa11, encoded by ABCC11 or ABCC1 or ABCC2 or ABCB4 or ABCC4 or ABCC5 or ABCG2.
- 5-Hydroxyhexanoic Acid [cytoplasm] => 5-Hydroxyhexanoic Acid [extracellular]. Transport of 5-Hydroxy-Hexanoate, Extracellular, no gene assigned. no evidence found for such reaction, but detected in blood, feces, and urine (HMDB00525)
- 5-Oxoprolinate [extracellular] + 2 Sodium [extracellular] <=> 5-Oxoprolinate [cytoplasm] + 2 Sodium [cytoplasm]. Transport of 5-oxoprolinate, no gene assigned.
- 6-Hydroxymelatonin [cytoplasm] => 6-Hydroxymelatonin [extracellular]. 6-Hydroxymelatonin Diffusion, Cytosol, no gene assigned. Alliphatic metabolite, like melatonin, which facilitates passive diffusion across cell membranes. Melatonin derivative and synthsied by the pineal gland and released through passive diffusion.
- 6-Beta-Hydroxy Testosterone [cytoplasm] <=> 6-Beta-Hydroxy Testosterone [extracellular]. Hydroxylated testosterone transport, no gene assigned. unknown mechanism, inactivated testosterone needs to be exported NJ
- Cholesta-5,7-Dien-3Beta-Ol [cytoplasm] + ATP [cytoplasm] + H2O [cytoplasm] => Cholesta-5,7-Dien-3Beta-Ol [extracellular] + ADP [cytoplasm] + H+ [cytoplasm] + Orthophosphate [cytoplasm]. Transport of Cholesta-5, 7-Dien-3Beta-Ol, Active Transport (EC 3.1.1.4), no gene assigned. no evidence for such reaction, transport mechanism similar to cholesterol is assumed.
- Cholesta-5,7-Dien-3Beta-Ol [cytoplasm] <=> Cholesta-5,7-Dien-3Beta-Ol [extracellular]. Transport of Cholesta-5, 7-Dien-3Beta-Ol, Diffusion, no gene assigned. no evidence for such reaction,diffusion is assumed.
- 7-Hydroxy-Octanoate [cytoplasm] => 7-Hydroxy-Octanoate [extracellular]. Transport of 7-Hydroxy-Octanoate, Extracellular, no gene assigned. no evidence found for such reaction, but detected in urine (HMDB00486)
- Ammonioacetone [extracellular] <=> Ammonioacetone [cytoplasm]. Assumed Passive Diffusion into Extracellular Space, no gene assigned. no evidence found for specific transporter
- D-Arabitol [extracellular] <=> D-Arabitol [cytoplasm]. D-Arabitol Transport via Diffusion, no gene assigned. pentose sugar, same as ribose
- D-Arabitol [extracellular] + H+ [extracellular] <=> D-Arabitol [cytoplasm] + H+ [cytoplasm]. ABT_Dt2, no gene assigned. pentose sugar, same as ribose
- L-Arabinitol [cytoplasm] => L-Arabinitol [extracellular]. ABTti, no gene assigned.
- Acetaldehyde [extracellular] <=> Acetaldehyde [cytoplasm]. Acetaldehyde reversible transport, no gene assigned.
- Acetyl Coenzyme A [cytoplasm] <=> Acetyl Coenzyme A [Golgi]. Acetyl-coa transport, encoded by SLC33A1. PMID 12739170. transport between cytosol and Golgi/ER presumed presumed facilitated transport, but unknown co-substrates, see PMID: 12739170, Hirabayashi et al NJ
- Acetone [extracellular] + H+ [extracellular] <=> Acetone [cytoplasm] + H+ [cytoplasm]. Acetone transport via proton symport, encoded by SLC16A1 or SLC16A3 or SLC16A7.
- Type Iiia Glycolipid [extracellular] <=> Type Iiia Glycolipid [cytoplasm]. Blood group intracellular transport, no gene assigned. unknown mechanism, however these blood groups need to make it to the extracellular surface of cells NJ
- Type Iiiab [extracellular] <=> Type Iiiab [cytoplasm]. Blood group intracellular transport, no gene assigned. unknown mechanism, however these blood groups need to make it to the extracellular surface of cells NJ
- N-Acetyl-D-Galactosamine [cytoplasm] => N-Acetyl-D-Galactosamine [extracellular]. N-Acetylgalactosamine Export, no gene assigned. Systematic prediction of health-relevant human-microbial co-metabolism through a computational framework
- N-Acetyl-L-Glutamate [cytoplasm] <=> N-Acetyl-L-Glutamate [extracellular]. Transport of N-Acetyl-L-Glutamate, Diffusion, no gene assigned. no evidence for such reaction,diffusion is assumed.
- Acetyl-Glycine [cytoplasm] <=> Acetyl-Glycine [extracellular]. Extracellular Transport of Acetyl-Glycine, no gene assigned. diffusion of acetylglycine for secretion into blood
- Acetylhomoserine [cytoplasm] <=> Acetylhomoserine [extracellular]. Transport of Acetyl Homoserine, Extracellular, no gene assigned. no evidence for such reaction, diffusion is assumed.
- Acetyl Isoleucine (Chemspider Id: 9964364) [cytoplasm] <=> Acetyl Isoleucine (Chemspider Id: 9964364) [extracellular]. Transport of Acetyl Isoleucine, Extracellular, no gene assigned. no evidence for such reaction, diffusion is assumed.
- N-Acetylleucine [cytoplasm] <=> N-Acetylleucine [extracellular]. Transport of Acetyl Leucine, Extracellular, no gene assigned. no evidence for such reaction, diffusion is assumed.
- Acetyl-L-Lysine [mitochondrion] <=> Acetyl-L-Lysine [cytoplasm]. Intracellular Transport of Acetyl-Lysine, no gene assigned. no evidence for such reaction,diffusion is assumed.
- Acetyl-L-Lysine [cytoplasm] <=> Acetyl-L-Lysine [extracellular]. Transport of Acetyl-Lysine, Extracellular, no gene assigned. no evidence for such reaction,diffusion is assumed.
- Sialyl-(1,3)-Sialyl-(2,6)-Galactosylgloboside [cytoplasm] <=> Sialyl-(1,3)-Sialyl-(2,6)-Galactosylgloboside [extracellular]. ACN13ACNGALGBSIDEte, no gene assigned. PMID 8206147. unknown mechanism for transport - intracellular transport occurs, most details are unknown - see for example Varki glycobiology text or numerous reviews (PMID: 8206147) - extracellular transport is also made available since metabolites can get to outer plasma membrane NJ
- Salyl-(2,3)-Sialyl-(2,6)-Galactosylgloboside [cytoplasm] <=> Salyl-(2,3)-Sialyl-(2,6)-Galactosylgloboside [extracellular]. ACN23ACNGALGBSIDEte, no gene assigned. PMID 8206147. unknown mechanism for transport - intracellular transport occurs, most details are unknown - see for example Varki glycobiology text or numerous reviews (PMID: 8206147) - extracellular transport is also made available since metabolites can get to outer plasma membrane NJ
- 3',8'-LD1 [extracellular] <=> 3',8'-LD1 [cytoplasm]. Blood group intracellular transport, no gene assigned. unknown mechanism, however these blood groups need to make it to the extracellular surface of cells NJ
- Disialyl-Galactosylgloboside [cytoplasm] <=> Disialyl-Galactosylgloboside [extracellular]. ACNACNGALGBSIDEte, no gene assigned. PMID 8206147. unknown mechanism for transport - intracellular transport occurs, most details are unknown - see for example Varki glycobiology text or numerous reviews (PMID: 8206147) - extracellular transport is also made available since metabolites can get to outer plasma membrane NJ
- Vi3Neuac-Nlc6Cer [extracellular] <=> Vi3Neuac-Nlc6Cer [cytoplasm]. Blood group intracellular transport, no gene assigned. unknown mechanism, however these blood groups need to make it to the extracellular surface of cells NJ
- N(2)-Acetyl-L-Ornithine [cytoplasm] <=> N(2)-Acetyl-L-Ornithine [extracellular]. Diffusion of N(2)-Acetyl-L-Ornithine, no gene assigned. no evidence for such reaction, diffusion assumed.
- O-Acetylcarnitine [extracellular] <=> O-Acetylcarnitine [cytoplasm]. Transport of Acetyl Carnitine, no gene assigned. Added during debugging the metabolomic data sets, to enable their uptake by kidney only, and not other organs.
- Acetyl-Threonine [cytoplasm] <=> Acetyl-Threonine [extracellular]. Extracellular Transport of Acetyl-Threonine, no gene assigned. diffusion of acetyl-threonine for secretion into blood
- N-Acetyl-Tyrosine [cytoplasm] => N-Acetyl-Tyrosine [extracellular]. Secretion of N-Acetyl-Tyrosine, no gene assigned. N-acetyl-tyrosine is a urinary biomarker for IEMs
- Adipic Acid [cytoplasm] <=> Adipic Acid [extracellular]. Transport of Adipic Acid, Diffusion, no gene assigned. simple diffusion of fatty acids freely across membranes
- 2-Hydroxyadipic Acid [cytoplasm] <=> 2-Hydroxyadipic Acid [extracellular]. Secretion of 2-Hydroxyadipic Acid, no gene assigned. no evidence for such reaction,diffusion is assumed.
- Adenosine-5'-Diphosphate-Ribose [extracellular] => Adenosine-5'-Diphosphate-Ribose [cytoplasm]. ADPribose transport, encoded by CD38.
- Adrenaline [extracellular] <=> Adrenaline [cytoplasm]. Adrenaline (epinephrine) transport, uniport, no gene assigned. taken from RBC model